One subsystem of AGORA2 Salmonella enterica subsp enterica serovar Agona str 15 H 03, a genome-scale metabolic model of Salmonella enterica subsp enterica serovar Agona str 15 H 03, version 2.01: 30 reactions and 32 genes.

1. 3-deoxy-D-manno-octulosonic-acid 8-phosphate synthease, reversible, EC 2.5.1.55
   D-Arabinose 5-phosphate + Water + Phosphoenolpyruvate ⇌ 3-Deoxy-D-manno-octulosonate 8-phosphate + hydrogenphosphate  (cytosol)
   Genes: SA15_RS15825
   MetaNetX MNXR3176

2. 3-deoxy-manno-octulosonate-8-phosphatase, EC 3.1.3.45
   Water + 3-Deoxy-D-manno-octulosonate 8-phosphate → 3-Deoxy-D-manno-2-octulosonate + hydrogenphosphate  (cytosol)
   Genes: SA15_RS14435
   MetaNetX MNXR3175

3. 3-deoxy-manno-octulosonate cytidylyltransferase, EC 2.7.7.38
   CTP + 3-Deoxy-D-manno-2-octulosonate → CMP-3-deoxy-D-manno-octulosonate + Diphosphate  (cytosol)
   Genes: (WP_000011576.1 or SA15_RS21725) or (SA15_RS26160 or WP_000922422.1)
   MetaNetX MNXR69298

4. 3-deoxy-D-manno-octulosonic acid transferase, EC 2.4.99.13
   CMP-3-deoxy-D-manno-octulosonate + KDO-lipid IV(A) ⇌ CMP + proton + KDO(2)-lipid IV(A)  (cytosol)
   MetaNetX MNXR3620

5. Endotoxin Synthesis (lauroyl transferase), EC 2.3.1.-
   Dodecanoyl-ACP (n-C12:0ACP) + KDO(2)-lipid IV(A) → acyl carrier protein + KDO(2)-lipid IV(A) with laurate  (cytosol)
   Genes: SA15_RS19235 or SA15_RS15305 or SA15_RS20960 or WP_000163972.1
   MetaNetX MNXR37169

6. Endotoxin Synthesis (myristoyl transferase), EC 2.3.1.-
   KDO(2)-lipid IV(A) with laurate + Myristoyl-ACP (n-C14:0ACP) → acyl carrier protein + KDO(2)-lipid (A)  (cytosol)
   Genes: WP_000448398.1
   MetaNetX MNXR26675

7. heptosyltransferase I (LPS core synthesis), EC 2.4.1.-
   ADP-L-glycero-D-manno-heptose + KDO(2)-lipid (A) → ADP + proton + heptosyl-kdo2-lipidA  (cytosol)
   Genes: SA15_RS22260
   MetaNetX MNXR2941

8. heptosyltransferase II (LPS core synthesis), EC 2.4.1.-
   ADP-L-glycero-D-manno-heptose + heptosyl-kdo2-lipidA → ADP + proton + heptosyl-heptosyl-kdo2-lipidA  (cytosol)
   Genes: SA15_RS22255
   MetaNetX MNXR2942

9. LPS heptose kinase I (LPS core synthesis), EC 2.7.1.166
   ATP + heptosyl-heptosyl-kdo2-lipidA → ADP + proton + phospho-heptosyl-heptosyl-kdo2-lipidA  (cytosol)
   Genes: SA15_RS22300
   MetaNetX MNXR69227

10. heptosyltransferase III (LPS core synthesis), EC 2.4.1.-
   ADP-L-glycero-D-manno-heptose + phospho-heptosyl-heptosyl-kdo2-lipidA → ADP + proton + heptosyl-phospho-heptosyl-heptosyl-kdo2-lipidA  (cytosol)
   Genes: SA15_RS22310
   MetaNetX MNXR83108

11. LPS heptose kinase II (LPS core synthesis), EC 2.7.1.167
   ATP + heptosyl-phospho-heptosyl-heptosyl-kdo2-lipidA → ADP + proton + phospho-heptosyl-phospho-heptosyl-heptosyl-kdo2-lipidA  (cytosol)
   Genes: SA15_RS22280
   MetaNetX MNXR69228

12. 3-deoxy-D-manno-octulosonic acid transferase III (LPS core biosynthesis), EC 2.4.99.12
   CMP-3-deoxy-D-manno-octulosonate + phospho-heptosyl-phospho-heptosyl-heptosyl-kdo2-lipidA → CMP + proton + kdo-phospho-heptosyl-phospho-heptosyl-heptosyl-kdo2-lipidA  (cytosol)
   Genes: SA15_RS22275
   MetaNetX MNXR69478

13. rhamnosyltransferase I (LPS core biosynthesis), EC 2.4.1.-
   dTDP-L-rhamnose + kdo-phospho-heptosyl-phospho-heptosyl-heptosyl-kdo2-lipidA → dTDP + proton + inner core oligosaccharide lipid A (E coli)  (cytosol)
   MetaNetX MNXR94267

14. glucosyltransferase I (LPS core synthesis), EC 2.4.1.-
   inner core oligosaccharide lipid A (E coli) + UDPglucose → glucosyl-inner core oligosaccharide lipid A + proton + UDP  (cytosol)
   Genes: SA15_RS22305
   MetaNetX MNXR94192

15. galactosyltransferase I (LPS core synthesis), EC 2.4.1.-
   glucosyl-inner core oligosaccharide lipid A + UDPglucose → galactosyl-glucosyl-inner core oligosaccharide lipid A + proton + UDP  (cytosol)
   Genes: SA15_RS22295
   MetaNetX MNXR69104

16. glucosyltransferase II (LPS core synthesis), EC 2.4.1.-
   galactosyl-glucosyl-inner core oligosaccharide lipid A + UDPglucose → glucosyl-galactosyl-glucosyl-inner core oligosaccharide lipid A + proton + UDP  (cytosol)
   MetaNetX MNXR69158

17. glucosyltransferase III (LPS core synthesis), EC 2.4.1.-
   glucosyl-galactosyl-glucosyl-inner core oligosaccharide lipid A + UDPglucose → glucosyl-glucosyl-galactosyl-glucosyl-inner core oligosaccharide lipid A + proton + UDP  (cytosol)
   MetaNetX MNXR69159

18. heptosyltransferase IV (LPS core synthesis), EC 2.4.1.56
   ADP-L-glycero-D-manno-heptose + glucosyl-glucosyl-galactosyl-glucosyl-inner core oligosaccharide lipid A → ADP + core oligosaccharide lipid A + proton  (cytosol)
   Genes: SA15_RS22270
   MetaNetX MNXR83109

19. 3-deoxy-D-manno-octulosonic acid transferase, EC 2.4.99.12
   CMP-3-deoxy-D-manno-octulosonate + 2,3,23-Tetrakis(beta-hydroxymyristoyl)-D-glucosaminyl-1,6-beta-D-glucosamine 1,4-bisphosphate → CMP + proton + KDO-lipid IV(A)  (cytosol)
   MetaNetX MNXR3619

20. sedoheptulose 7-phosphate isomerase (reversible), EC 5.3.1.-
   Sedoheptulose 7-phosphate ⇌ D-Glycero-D-manno-heptose 7-phosphate  (cytosol)
   MetaNetX MNXR19002

21. D-glycero-D-manno-heptose 7-phosphate kinase, EC 2.7.1.167, 2.7.7.70
   ATP + D-Glycero-D-manno-heptose 7-phosphate → ADP + D-Glycero-D-manno-heptose 1,7-bisphosphate + proton  (cytosol)
   MetaNetX MNXR58824

22. D-glycero-D-manno-heptose 1,7-bisphosphate phosphatase, EC 3.1.3.82, 3.1.3.83
   D-Glycero-D-manno-heptose 1,7-bisphosphate + Water → D-Glycero-D-manno-heptose 1-phosphate + hydrogenphosphate  (cytosol)
   Genes: SA15_RS26035 or WP_000830109.1
   MetaNetX MNXR2786

23. D-glycero-D-manno-hepose 1-phosphate adenyltransferase, EC 2.7.1.167, 2.7.7.70
   ATP + D-Glycero-D-manno-heptose 1-phosphate + proton → ADP-D-glycero-D-manno-heptose + Diphosphate  (cytosol)
   MetaNetX MNXR74523

24. ADP-D-glycero-D-manno-heptose epimerase, EC 5.1.3.20
   ADP-D-glycero-D-manno-heptose → ADP-L-glycero-D-manno-heptose  (cytosol)
   Genes: SA15_RS22250
   MetaNetX MNXR74422

25. dTDP-4-dehydrorhamnose reductase, reversible, EC 1.1.1.133
   dTDP-4-dehydro-6-deoxy-L-mannose(2-) + proton + Nicotinamide adenine dinucleotide phosphate - reduced ⇌ dTDP-L-rhamnose + Nicotinamide adenine dinucleotide phosphate  (cytosol)
   Genes: SA15_RS20045 or SA15_RS20045
   MetaNetX MNXR69950

26. UDP-3-O-acetylglucosamine deacetylase, EC 3.5.1.108
   Water + UDP-3-O-(3-hydroxytetradecanoyl)-N-acetylglucosamine → Acetate + UDP-3-O-(3-hydroxytetradecanoyl)-D-glucosamine  (cytosol)
   Genes: WP_000595487.1 or SA15_RS08630
   MetaNetX MNXR56025

27. UDP-3-O-(3-hydroxymyristoyl)glucosamine acyltransferase, EC 2.3.1.191
   (R)-3-Hydroxytetradecanoyl-[acyl-carrier protein] + UDP-3-O-(3-hydroxytetradecanoyl)-D-glucosamine → acyl carrier protein + proton + UDP-2,3-bis(3-hydroxytetradecanoyl)glucosamine  (cytosol)
   Genes: SA15_RS26140
   MetaNetX MNXR38093

28. Lipid A disaccaride synthase, EC 2.4.1.182
   2,3-Bis(3-hydroxytetradecanoyl)-beta-D-glucosaminyl 1-phosphate + UDP-2,3-bis(3-hydroxytetradecanoyl)glucosamine → proton + Lipid A Disaccharide + UDP  (cytosol)
   Genes: SA15_RS26125 or WP_000741214.1
   MetaNetX MNXR55674

29. Tetraacyldisaccharide 4kinase, EC 2.7.1.130
   ATP + Lipid A Disaccharide → ADP + proton + 2,3,23-Tetrakis(beta-hydroxymyristoyl)-D-glucosaminyl-1,6-beta-D-glucosamine 1,4-bisphosphate  (cytosol)
   Genes: SA15_RS21710 or WP_000561696.1
   MetaNetX MNXR5010

30. UDP-sugar hydrolase, EC 3.6.1.45
   Water + UDP-2,3-bis(3-hydroxytetradecanoyl)glucosamine → 2 proton + 2,3-Bis(3-hydroxytetradecanoyl)-beta-D-glucosaminyl 1-phosphate + UMP  (cytosol)
   Genes: SA15_RS10600
   MetaNetX MNXR5314

Genes: SA15_RS22250, SA15_RS19235, SA15_RS15305, SA15_RS20960, WP_000163972.1, WP_000448398.1, SA15_RS22295, SA15_RS22305, SA15_RS26035, WP_000830109.1, SA15_RS22300, SA15_RS22280, SA15_RS22260, SA15_RS22255, SA15_RS22310, SA15_RS22270, WP_000011576.1, SA15_RS21725, SA15_RS26160, WP_000922422.1, SA15_RS14435, SA15_RS15825, SA15_RS26125, WP_000741214.1, SA15_RS22275, SA15_RS20045, SA15_RS21710, WP_000561696.1, SA15_RS26140, WP_000595487.1, SA15_RS08630, SA15_RS10600

Subsystem: Lipopolysaccharide biosynthesis